One subsystem of Escherichia coli (SysBioChalmers/MESBcourse), a genome-scale metabolic model of Escherichia coli: 28 reactions and 37 genes.

1. aconitate isomerase (spontaneous), EC 5.3.3.7
   trans-Aconitate <=> cis-Aconitate  (cytoplasm)
   Genes: none (spontaneous)

2. Trans-aconitate methyltransferase, EC 2.1.1.144
   trans-Aconitate + S-Adenosyl-L-methionine => E-3-carboxy-2-pentenedioate 6-methyl ester + S-Adenosyl-L-homocysteine  (cytoplasm)
   Genes: ECD_01476

3. apolipoprotein N-acyltransferase (phosphatidylethanolamine, periplasm)
   applipoprotein + phosphatidylethanolamine (dihexadecanoyl, n-C16:0) => 2-Acyl-sn-glycero-3-phosphoethanolamine (n-C16:0) + lipoprotein  (periplasm)
   Genes: ECD_00625 and ECD_01646

4. apolipoprotein N-acyltransferase (phosphatidylglycerol, periplasm)
   applipoprotein + Phosphatidylglycerol (dihexadecanoyl, n-C16:0) => 2-Acyl-sn-glycero-3-phosphoglycerol (n-C16:0) + lipoprotein  (periplasm)
   Genes: ECD_00625 and ECD_01646

5. ATP maintenance requirement, EC 3.6.1.15, 3.6.1.3, 3.6.1.5
   ATP + H2O => ADP + H+ + Phosphate  (cytoplasm)

6. catalase, EC 1.11.1.21, 1.11.1.6
   2 Hydrogen peroxide => 2 H2O + O2  (cytoplasm)
   Genes: ECD_01701 or ECD_03828 Closed in the default model.

7. Carbamate kinase, EC 2.7.2.2
   ATP + CO2 + Ammonium <=> ADP + Carbamoyl phosphate + 2 H+  (cytoplasm)
   Genes: ECD_00471 or ECD_00278 or ECD_02707

8. choline dehydrogenase, EC 1.1.1, 1.1.1.1
   Choline + NAD+ => Betaine aldehyde + H+ + NADH  (cytoplasm)
   Genes: ECD_00267

9. betaine-aldehyde dehydrogenase, EC 1.2.1.8
   Betaine aldehyde + H2O + NAD+ => Glycine betaine + 2 H+ + NADH  (cytoplasm)
   Genes: ECD_00268

10. betaine-aldehyde dehydrogenase, EC 1.2.1.8
   Betaine aldehyde + H2O + NADP+ => Glycine betaine + 2 H+ + NADPH  (cytoplasm)
   Genes: ECD_00268

11. Cyanide sulfurtransferase, EC 2.8.1.1
   Hydrogen cyanide + Thiosulfate => H+ + Sulfite + Thiocyanate  (cytoplasm)
   Genes: ECD_03276

12. DsbA protein reoxidation reaction (aerobic)
   periplasmic protein disulfide isomerase I (reduced) [periplasm] + Ubiquinone-8 [cytoplasm] => periplasmic protein disulfide isomerase I (oxidized) [periplasm] + Ubiquinol-8 [cytoplasm]
   Genes: ECD_03746 and ECD_01160

13. DsbA protein reoxidation reaction (anaerobic)
   periplasmic protein disulfide isomerase I (reduced) [periplasm] + Menaquinone 8 [cytoplasm] => periplasmic protein disulfide isomerase I (oxidized) [periplasm] + Menaquinol 8 [cytoplasm]
   Genes: ECD_03746 and ECD_01160

14. DsbC:glutathione thiotransferase
   protein disulfide isomerase II (oxidized) + 2 Reduced glutathione => protein disulfide isomerase II (reduced) + Oxidized glutathione  (periplasm)
   Genes: ECD_02725

15. DsbD reductase
   fused thiol:disulfide interchange protein (oxidized) + Reduced thioredoxin => fused thiol:disulfide interchange protein (reduced) + Oxidized thioredoxin  (cytoplasm)
   Genes: (ECD_04006 and ECD_02476) or (ECD_04006 and ECD_03659)

16. DsbG:glutathione thiotransferase
   periplasmic disulfide isomerase/thiol-disulphide oxidase (oxidized) + 2 Reduced glutathione => periplasmic disulfide isomerase/thiol-disulphide oxidase (reduced) + Oxidized glutathione  (periplasm)
   Genes: ECD_00573

17. flavodoxin reductase NADPH, EC 1.19.1.1, 1.19.1.
   flavodoxin-oxidized + H+ + NADPH => flavodoxin-reduced + NADP+  (cytoplasm)
   Genes: (ECBD_2977 and ECBD_4100) or (ECBD_0842 and ECBD_4100)

18. flavodoxin reductase (NADPH)
   2 flavodoxin semi oxidized + NADPH => 2 Flavodoxin reduced + H+ + NADP+  (cytoplasm)
   Genes: (ECD_00641 and ECD_03809) or (ECD_02727 and ECD_03809)

19. glutaredoxin reductase, EC 1.8.4.2
   glutaredoxin (oxidized) + 2 Reduced glutathione => glutaredoxin (reduced) + Oxidized glutathione  (cytoplasm)
   Genes: ECD_01060 or ECD_03468 or ECD_01624 or ECD_00854

20. glutathione peridoxase, EC 1.11.1.9
   2 Reduced glutathione + Hydrogen peroxide => Oxidized glutathione + 2 H2O  (cytoplasm)
   Genes: ECD_01679

21. HCO3 equilibration reaction, EC 4.2.1.1
   CO2 + H2O <=> H+ + Bicarbonate  (cytoplasm)
   Genes: ECD_00125 or ECD_00293

22. oxamate transcarbamoylase, EC 2.1.3.5
   Oxalureate + Phosphate => Carbamoyl phosphate + Oxamate  (cytoplasm)

23. Phosphonate hydrogenase (periplasm)
   H2O + Phosphonate => H2 + Phosphate  (periplasm)
   Genes: ECD_00330

24. Selenophosphate synthase, EC 2.7.9.3
   ATP + H2O + Selenide => AMP + Phosphate + Selenophosphate  (cytoplasm)
   Genes: ECD_01733

25. superoxide dismutase, EC 1.15.1.1
   2 H+ + 2 Superoxide anion => Hydrogen peroxide + O2  (cytoplasm)
   Genes: ECD_03794 or ECD_01626 Closed in the default model.

26. superoxide dismutase, EC 1.15.1.1
   2 H+ + 2 Superoxide anion => Hydrogen peroxide + O2  (periplasm)
   Genes: ECD_01616 Closed in the default model.

27. hydrogen peroxide reductase (thioredoxin), EC 1.11.1.15, 1.11.1.16
   Hydrogen peroxide + Reduced thioredoxin => 2 H2O + Oxidized thioredoxin  (cytoplasm)
   Genes: (ECD_02372 and ECD_03659) or (ECD_02372 and ECD_02476) or ECD_01679

28. uricase, EC 1.7.3.3
   2 H2O + O2 + Urate => Allantoin + CO2 + Hydrogen peroxide  (cytoplasm)

Subsystem: Unassigned